Glycerolipid metabolism in Fusarium graminearum
Subsystem of Fusarium_graminearum_carvefungi_after_stoichiometry_correction (JorgeAEP/JorgeEspejel_MasterThesis), a genome-scale metabolic model of Fusarium graminearum. It holds 9 reactions and 22 genes.
The model file names no subsystems; reactions are grouped by the subsystem or pathway that their identifiers have in BiGG, VMH, KEGG or MetaCyc, so a group may be only a fragment of its pathway.

1. glycerol:NADP+ 2-oxidoreductase (glycerone-forming) (1.1.1.156) (UF00060_C)
   dihydroxyacetone + H+ + NADPH(4-) => glycerol + NADP(3-)  (cytosol)
   Genes: FGSG_04036

2. ATP:glycerol 3-phosphotransferase (2.7.1.30) (UF01328_C)
   ATP(4-) + glycerol => ADP(3-) + sn-glycerol 3-phosphate(2-) + H+  (cytosol)
   Genes: FGSG_03247 or XP_011320207.1

3. sn-glycerol-3-phosphate phosphohydrolase (3.1.3.21) (UF01626_C)
   sn-glycerol 3-phosphate(2-) + H2O => glycerol + phosphate  (cytosol)
   Genes: FGSG_07096

4. glycerol:NADP+ oxidoreductase (1.1.1.2|1.1.1.21|1.1.1.72|1.1.1.372) (UF00076_C)
   D-glyceraldehyde + H+ + NADPH(4-) => glycerol + NADP(3-)  (cytosol)
   Genes: FGSG_03517 or FGSG_00231 or FGSG_01686 or FGSG_08980 or FGSG_06619

5. D-Glyceraldehyde:NAD+ oxidoreductase (1.2.1.3) (UF00491_C)
   D-glyceraldehyde + H2O + NAD(1-) => D-glycerate + 2 H+ + NADH(2-)  (cytosol)
   Genes: XP_011316725.1 or XP_011318179.1 or XP_011324427.1 or XP_011317595.1 or XP_011321434.1 or XP_011315742.1 or FGSG_02392 or XP_011318042.1 or FGSG_02296

6. acyl-CoA:2-acylglycerol O-acyltransferase (2.3.1.22) (UF00970_C)
   acyl-CoA + 2-monoglyceride + 2 H+ => 1,2-diacyl-sn-glycerol + coenzyme A(4-)  (cytosol)
   Genes: XP_011317140.1

7. acyl-CoA:1.2-diacyl-sn-glycerol O-acyltransferase (2.3.1.20) (UF00969_C)
   1,2-diacyl-sn-glycerol + acyl-CoA + 2 H+ => coenzyme A(4-) + triglyceride  (cytosol)
   Genes: FGSG_06688

8. triacylglycerol acylhydrolase (3.1.1.3) (UF01528_C)
   H2O + triglyceride => 1,2-diacyl-sn-glycerol + fatty acid  (cytosol)
   Genes: FGSG_07555

9. ATP:glycerone phosphotransferase (2.7.1.29) (UF01325_C)
   ATP(4-) + dihydroxyacetone => ADP(3-) + glycerone phosphate + H+  (cytosol)
   Genes: FGSG_08042

Genes: FGSG_04036, FGSG_03517, FGSG_00231, FGSG_01686, FGSG_08980, FGSG_06619, XP_011316725.1, XP_011318179.1, XP_011324427.1, XP_011317595.1, XP_011321434.1, XP_011315742.1, FGSG_02392, XP_011318042.1, FGSG_02296, FGSG_06688, XP_011317140.1, FGSG_08042, FGSG_03247, XP_011320207.1, FGSG_07555, FGSG_07096